Riboflavin metabolism in Spiroplasma eriocheiris
Subsystem of KBase model GCF_001029265.1, a genome-scale metabolic model of Spiroplasma eriocheiris. It holds 9 reactions and 1 gene.
The model file names no subsystems; reactions are grouped by the subsystem or pathway that their identifiers have in BiGG, VMH, KEGG or MetaCyc, so a group may be only a fragment of its pathway.

1. GTP 7,8-8,9-dihydrolase (diphosphate-forming), EC 3.5.4.25
   3 H2O + GTP -> PPi + Formate + 3 H+ + 2,5-Diamino-6-(5'-phosphoribosylamino)-4-pyrimidineone  (cytosol)

2. 2,5-Diamino-6-hydroxy-4-(5-phosphoribosylamino)-pyrimidine 2-aminohydrolase, EC 3.5.4.26
   H2O + H+ + 2,5-Diamino-6-(5'-phosphoribosylamino)-4-pyrimidineone -> NH3 + 5-Amino-6--5-phosphoribosylaminouracil  (cytosol)

3. 5-amino-6-(5-phosphoribitylamino)uracil:NADP+ 1'-oxidoreductase, EC 1.1.1.193
   NADPH + H+ + 5-Amino-6--5-phosphoribosylaminouracil -> NADP + 5-Amino-6--5-phosphoribitylaminouracil  (cytosol)

4. pyrimidine phosphatase, EC 3.1.3.-, 3.1.3.104
   H2O + 5-Amino-6--5-phosphoribitylaminouracil -> Phosphate + 4--1-D-Ribitylamino-5-aminouracil  (cytosol)

5. 5-amino-6-(D-ribitylamino)uracil butanedionetransferase, EC 2.5.1.78
   4--1-D-Ribitylamino-5-aminouracil + 3-4-dihydroxy-2-butanone4-phosphate -> 2 H2O + Phosphate + H+ + 6-7-Dimethyl-8--1-D-ribityllumazine  (cytosol)

6. 6,7-Dimethyl-8-(1-D-ribityl)lumazine:6,7-dimethyl-8-(1-D-ribityl)lumazine 2,3-butanediyltransferase, EC 2.5.1.9
   H+ + 2 6-7-Dimethyl-8--1-D-ribityllumazine -> Riboflavin + 4--1-D-Ribitylamino-5-aminouracil  (cytosol)

7. ATP:riboflavin 5'-phosphotransferase, EC 2.7.1.26
   ATP + Riboflavin <-> ADP + FMN + H+  (cytosol)
   Genes: SERIO_RS03920

8. ATP:FMN adenylyltransferase, EC 2.7.7.2
   ATP + FMN -> PPi + FAD  (cytosol)
   Genes: SERIO_RS03920

9. D-ribulose 5-phosphate formate-lyase (L-3,4-dihydroxybutan-2-one 4-phosphate-forming), EC 4.1.99.12
   D-Ribulose5-phosphate -> Formate + H+ + 3-4-dihydroxy-2-butanone4-phosphate  (cytosol)